One subsystem of SRR9206015.asm1 (Gibbons-Lab/2021_microbiome_course_data), a genome-scale metabolic model of an organism or community that the file does not name: 19 reactions and 20 genes.
The model file names no subsystems; reactions are grouped by the subsystem or pathway that their identifiers have in BiGG, VMH, KEGG or MetaCyc, so a group may be only a fragment of its pathway.

- 2-Amino-4-hydroxy-6-(erythro-1,2,3-trihydroxypropyl)dihydropteridine triphosphate + 3 H2O => Dihydroneopterin + 2 H+ + 3 Phosphate in the cytosol. Alkaline phosphatase  Dihydroneopterin (EC 3.1.3.1), encoded by k141_2667_62 or k141_3206_72. KEGG R04620; MetaNetX MNXR139295.
- Folate + NADPH + H+ => 7,8-Dihydrofolate + NADP+ in the cytosol. Folate reductase (EC 1.5.1.3), encoded by k141_2639_16 or k141_3682_1. Rhea 31103, 31104; KEGG R02236; MetaNetX MNXR97400.
- 5-Formiminotetrahydrofolate + 2 H+ => 5,10-Methenyltetrahydrofolate + Ammonium in the cytosol. Formimidoyltransferase cyclodeaminase reversible (EC 4.3.1.4), encoded by k141_3309_15. Rhea 22736, 22737; KEGG R02302; MetaNetX MNXR99667.
- H2O + 5,10-Methenyltetrahydrofolate <=> 10-Formyltetrahydrofolate + H+ in the cytosol. Methenyltetrahydrofolate cyclohydrolase (EC 1.5.1.15, 3.5.4.9), encoded by k141_3309_13 or k141_3462_78 or k141_4179_39. Rhea 23700, 23701; KEGG R01655; MetaNetX MNXR101748.
- 10-Formyltetrahydrofolate + H2O => Formate + H+ + 5,6,7,8-Tetrahydrofolate in the cytosol. Formyltetrahydrofolate deformylase (EC 3.5.1.10), encoded by k141_1598_1. Rhea 19833, 19834; KEGG R00944; MetaNetX MNXR99669.
- ATP + Formate + 5,6,7,8-Tetrahydrofolate => 10-Formyltetrahydrofolate + ADP + Phosphate in the cytosol. Formate-tetrahydrofolate ligase (EC 6.3.4.3), encoded by k141_3462_78 or k141_4179_39. Rhea 20221, 20222; KEGG R00943; MetaNetX MNXR99672.
- Glycine + NAD+ + 5,6,7,8-Tetrahydrofolate => CO2 + 5,10-Methylenetetrahydrofolate + NADH + Ammonium in the cytosol. Glycine Cleavage System (EC 1.4.4.2, 1.8.1.4, 2.1.2.10), encoded by k141_1007_36 or (k141_1007_36 and k141_2411_54 and k141_3650_85 and k141_369_44). Rhea 27758, 27759; KEGG R01221; MetaNetX MNXR100330.
- 5,10-Methylenetetrahydrofolate + NADP+ <=> 5,10-Methenyltetrahydrofolate + NADPH in the cytosol. Methylenetetrahydrofolate dehydrogenase (NADP) (EC 1.5.1.5), encoded by k141_3462_78 or k141_4179_39. Rhea 22812, 22813; KEGG R01220; MetaNetX MNXR101749.
- H2O + 5,10-Methenyltetrahydrofolate => 10-Formyltetrahydrofolate + H+ in the cytosol. Methenyltetrahydrofolate cyclohydrolase (EC 1.5.1.15, 3.5.4.9), encoded by k141_3462_78. Rhea 23700, 23701; KEGG R01655; MetaNetX MNXR101748.
- H2O + 5,10-Methenyltetrahydrofolate => 5-Formyltetrahydrofolate + H+ in the cytosol. Tetrahydrofolate aminomethyltransferase (EC 2.1.2.10), encoded by k141_4179_40. Rhea 34767, 34768; KEGG R02300; MetaNetX MNXR99614.
- 5-Formyltetrahydrofolate + H+ => H2O + 5,10-Methenyltetrahydrofolate in the cytosol. Aminomethyltransferase (EC 2.1.2.10), encoded by k141_369_44. Rhea 34767, 34768; KEGG R02300; MetaNetX MNXR99614.
- 5-Formyltetrahydrofolate + ATP => ADP + 5,10-Methenyltetrahydrofolate + Phosphate in the cytosol. 5 formethyltetrahydrofolate cyclo ligase (EC 6.3.3.2), encoded by k141_1082_29. Rhea 10488, 10489; KEGG R02301; MetaNetX MNXR99668.
- 5-Formyltetrahydrofolate + L-Glutamate => N-Formyl-L-glutamate + 5,6,7,8-Tetrahydrofolate in the cytosol. 5-Formyltetrahydrofolate (EC 2.1.2.5), encoded by k141_3309_15. Rhea 23240, 23241; KEGG R03189; MetaNetX MNXR100282.
- 5,10-Methylenetetrahydrofolate + NAD+ => 5,10-Methenyltetrahydrofolate + NADH in the cytosol. Methylenetetrahydrofolate dehydrogenase  NAD (EC 1.5.1.15), encoded by k141_3462_78. Rhea 22892, 22893; KEGG R01218; MetaNetX MNXR101750.
- 2 H+ + 5,10-Methylenetetrahydrofolate + NADH => 5-Methyltetrahydrofolate + NAD+ in the cytosol. 5,10-methylenetetrahydrofolate reductase (NADH) (EC 1.5.1.20), encoded by k141_3657_20. Rhea 19821, 19822; KEGG R07168; MetaNetX MNXR101751.
- 2 H+ + 5,10-Methylenetetrahydrofolate + NADPH => 5-Methyltetrahydrofolate + NADP+ in the cytosol. 5 10 methylenetetrahydrofolatereductase  NADPH (EC 1.5.1.20), encoded by k141_1076_64 or k141_3657_20. Rhea 19817, 19818; KEGG R01224; MetaNetX MNXR101752.
- Glycolaldehyde + H2O + NAD+ => Glycolate + 2 H+ + NADH in the cytosol. Glycolaldehyde dehydrogenase (EC 1.2.1.21), no gene assigned. Rhea 20001, 20002; KEGG R01333; MetaNetX MNXR100060.
- 2 Amino 4 hydroxy 6 hydroxymethyl 7 8 dihydropteridine + ATP => 2 Amino 4 hydroxy 6 hydroxymethyl 7 8 dihydropteridine diphosphate + AMP + H+ in the cytosol. 2-amino-4-hydroxy-6-hydroxymethyldihydropteridine diphosphokinase, encoded by k141_2411_77 or k141_3206_29 or k141_3590_15. MetaNetX MNXR138523.
- 2 Amino 4 hydroxy 6 hydroxymethyl 7 8 dihydropteridine diphosphate + 4-Aminobenzoate => Dihydropteroate + Diphosphate in the cytosol. Dihydropteroate synthase (EC 2.5.1.15), encoded by k141_3206_29. MetaNetX MNXR143108.

Genes: k141_2667_62, k141_3206_72, k141_3206_29, k141_2639_16, k141_3682_1, k141_369_44, k141_3309_15, k141_1082_29, k141_1598_1, k141_3462_78, k141_4179_39, k141_1007_36, k141_2411_54, k141_3650_85, k141_2411_77, k141_3590_15, k141_3309_13, k141_3657_20, k141_1076_64, k141_4179_40

Subsystem: Folate Metabolism